AGORA2 Bacillus cereus HuB4 4: Purine synthesis
Organism: Bacillus cereus HuB4 4
11 reactions and 14 genes.

1. adenylsuccinate lyase, EC 4.3.2.2
   N6-(1,2-Dicarboxyethyl)-AMP <-> AMP + Fumarate  (cytosol)
   Genes: (IGM_RS04765 or IGM_RS01035 or WP_000625682.1 or WP_016078039.1) or (WP_016078039.1 or IGM_RS01035 or WP_000625682.1 or IGM_RS04765)
   Rhea 16856; KEGG R01083; MetaNetX MNXR95493

2. adenylosuccinate lyase, EC 4.3.2.2
   (S)-2-[5-Amino-1-(5-phospho-D-ribosyl)imidazole-4-carboxamido]succinate <-> 5-Amino-1-(5-Phospho-D-ribosyl)imidazole-4-carboxamide + Fumarate  (cytosol)
   Genes: (WP_016078039.1 or IGM_RS01035 or WP_000625682.1 or IGM_RS04765) or (WP_016078039.1 or IGM_RS01035 or WP_000625682.1 or IGM_RS04765)
   MetaNetX MNXR95494

3. Phosphoribosylaminoimidazolecarboxamide Formyltransferase, EC 2.1.2.3
   10-Formyltetrahydrofolate + 5-Amino-1-(5-Phospho-D-ribosyl)imidazole-4-carboxamide <-> 5-Formamido-1-(5-phospho-D-ribosyl)imidazole-4-carboxamide + 5,6,7,8-Tetrahydrofolate  (cytosol)
   Genes: 1053211.3.193_12.peg
   Rhea 22195; KEGG R04560; MetaNetX MNXR95639

4. IMP Cyclohydrolase, EC 2.1.2.3, 3.5.4.10
   H2O + IMP <-> 5-Formamido-1-(5-phospho-D-ribosyl)imidazole-4-carboxamide  (cytosol)
   Genes: 1053211.3.193_12.peg
   Rhea 18448; KEGG R01127; MetaNetX MNXR100783

5. Glutamine Phosphoribosyldiphosphate Amidotransferase, EC 2.4.2.14
   L-glutamine + H2O + 5-Phospho-alpha-D-ribose 1-diphosphate -> L-glutamate + Diphosphate + 5-Phospho-beta-D-ribosylamine  (cytosol)
   Genes: 1053211.3.190.peg
   Rhea 14908; KEGG R01072; MetaNetX MNXR100287

6. phosphoribosylglycinamide synthetase, EC 6.3.4.13
   ATP + Glycine + 5-Phospho-beta-D-ribosylamine -> ADP + N1-(5-Phospho-D-ribosyl)glycinamide + H+ + phosphate  (cytosol)
   Genes: 1053211.3.194.peg
   MetaNetX MNXR69784

7. phosphoribosylglycinamide formyltransferase, irreversible, EC 2.1.2.2
   10-Formyltetrahydrofolate + N1-(5-Phospho-D-ribosyl)glycinamide -> N2-Formyl-N1-(5-phospho-D-ribosyl)glycinamide + H+ + 5,6,7,8-Tetrahydrofolate  (cytosol)
   Genes: 1053211.3.192_3.peg
   MetaNetX MNXR2551

8. Phosphoribosylformylglycinamidine Synthase, EC 6.3.5.3
   ATP + N2-Formyl-N1-(5-phospho-D-ribosyl)glycinamide + L-glutamine + H2O -> ADP + 2-(Formamido)-N1-(5-phospho-D-ribosyl)acetamidine + L-glutamate + H+ + phosphate  (cytosol)
   Genes: 1053211.3.187_7.peg or 1053211.3.188_6.peg or 1053211.3.189_5.peg
   MetaNetX MNXR103165

9. phosphoribosylaminoimidazole synthase, EC 6.3.3.1
   ATP + 2-(Formamido)-N1-(5-phospho-D-ribosyl)acetamidine -> ADP + 5-amino-1-(5-phospho-D-ribosyl)imidazole + 2 H+ + phosphate  (cytosol)
   Genes: 1053211.3.191_8.peg
   MetaNetX MNXR103157

10. Phosphoribosylaminoimidazole carboxylase, EC 4.1.1.21
   5-amino-1-(5-phospho-D-ribosyl)imidazole + ATP + Bicarbonate -> 5-amino-1-(5-phospho-D-ribosyl)imidazole-4-carboxylate + ADP + H+ + phosphate  (cytosol)
   Genes: 1053211.3.184_9.peg
   MetaNetX MNXR79878

11. phosphoribosylaminoimidazolesuccinocarboxamide synthase, EC 6.3.2.6
   5-amino-1-(5-phospho-D-ribosyl)imidazole-4-carboxylate + L-aspartate + ATP -> (S)-2-[5-Amino-1-(5-phospho-D-ribosyl)imidazole-4-carboxamido]succinate + ADP + H+ + phosphate  (cytosol)
   Genes: 1053211.3.186_10.peg
   MetaNetX MNXR103158

Genes: IGM_RS04765, IGM_RS01035, WP_000625682.1, WP_016078039.1, 1053211.3.193_12.peg, 1053211.3.184_9.peg, 1053211.3.192_3.peg, 1053211.3.190.peg, 1053211.3.194.peg, 1053211.3.191_8.peg, 1053211.3.186_10.peg, 1053211.3.187_7.peg, 1053211.3.188_6.peg, 1053211.3.189_5.peg